658085.0 (lanl/friendlyNets): superpathway of chorismate metabolism
Organism: Lachnospiraceae bacterium 5_1_57FAA
3 reactions and 1 gene.
The model file names no subsystems; reactions are grouped by the subsystem or pathway that their identifiers have in BiGG, VMH, KEGG or MetaCyc, so a group may be only a fragment of its pathway.

- H2O + GTP -> Formate + H+ + 7,8-Dihydroneopterin 3'-triphosphate in the cytosol. GTP 7,8-8,9-dihydrolase (EC 3.5.4.16), encoded by EGN39677.1.
- 1-4-Dihydroxy-2-naphthoate + Farnesylfarnesylgeraniol -> CO2 + PPi + 2-Demethylmenaquinol 8 in the cytosol. 1,4-dihydroxy-2-naphthoate octaprenyltransferase (EC 2.5.1.74), no gene assigned.
- S-Adenosyl-L-methionine + 2-Octaprenyl-3-methyl-5-hydroxy-6-methoxy-1,4-benzoquinone -> S-Adenosyl-homocysteine + H+ + Ubiquinol-8 in the cytosol. 5-demethylubiquinone-8 methyltransferase (EC 2.1.1.64), no gene assigned.